100134.0 (lanl/friendlyNets): Amino sugar and nucleotide sugar metabolism
Organism: Anaerocolumna xylanovorans
15 reactions and 21 genes.
The model file names no subsystems; reactions are grouped by the subsystem or pathway that their identifiers have in BiGG, VMH, KEGG or MetaCyc, so a group may be only a fragment of its pathway.

1. N-acetylmuramate 6-phosphate hydro-lyase (N-acetyl-D-glucosamine 6-phosphate forming) (rxn08044_c0), EC 4.2.1.126
   H2O + MurNAc 6-phosphate <-> D-Lactate + H+ + N-Acetyl-D-glucosamine 6-phosphate  (cytosol)
   Genes: SHO43967.1

2. N-Acetyl-D-glucosamine-6-phosphate amidohydrolase (rxn01484_c0), EC 3.5.1.25
   N-Acetyl-D-glucosamine 6-phosphate + H2O <-> Acetate + D-Glucosamine phosphate  (cytosol)
   Genes: SHO52400.1 or SHO50980.1 or SHO44846.1

3. D-glucosamine-6-phosphate aminohydrolase (ketol isomerizing) (rxn00552_c0), EC 3.5.99.6
   H2O + D-Glucosamine phosphate -> NH3 + D-fructose-6-phosphate  (cytosol)
   Genes: SHO44848.1 or SHO52403.1

4. D-Glucosamine 1-phosphate 1,6-phosphomutase (rxn01485_c0), EC 5.4.2.10
   D-Glucosamine1-phosphate <-> D-Glucosamine phosphate  (cytosol)
   Genes: SHO48472.1 or SHO54101.1

5. N-Acetyl-D-glucosamine 6-phosphate 2-epimerase (rxn01506_c0), EC 5.1.3.9
   N-Acetyl-D-glucosamine 6-phosphate <-> N-Acetylmannosamine 6-phosphate  (cytosol)
   Genes: SHO43064.1

6. UDP-N-acetylmuramate:NADP+ oxidoreductase (rxn02285_c0), EC 1.1.1.158, 1.3.1.98
   NADP + UDP-MurNAc <-> UDP-N-acetylglucosamine enolpyruvate + NADPH + H+  (cytosol)
   Genes: SHO48822.1

7. chitobiose N-acetylglucosaminohydrolase (rxn00016_c0), EC 3.2.1.52
   Chitobiose + H2O -> 2 N-Acetyl-D-glucosamine  (cytosol)
   Genes: SHO43992.1 or SHO43352.1 or SHO43903.1

8. N-acetyl-D-glucosamine 2-epimerase (rxn00897_c0), EC 2.7.1.59, 5.1.3.8
   N-Acetyl-D-glucosamine <-> N-Acetyl-D-mannosamine  (cytosol)
   Genes: SHO49200.1

9. Acetyl-CoA:D-glucosamine-1-phosphate N-acetyltransferase (rxn03638_c0), EC 2.3.1.157
   D-Glucosamine1-phosphate + Acetyl-CoA -> N-Acetyl-D-glucosamine1-phosphate + CoA + H+  (cytosol)
   Genes: SHO52732.1

10. UTP:N-acetyl-alpha-D-glucosamine-1-phosphate uridylyltransferase (rxn00293_c0), EC 2.7.7.23
   UTP + N-Acetyl-D-glucosamine1-phosphate -> PPi + UDP-N-acetylglucosamine  (cytosol)
   Genes: SHO52732.1

11. UDP-N-acetyl-D-glucosamine 2-epimerase (rxn00292_c0), EC 3.2.1.183, 5.1.3.14
   H2O + UDP-N-acetylglucosamine -> N-Acetyl-D-mannosamine + UDP  (cytosol)
   Genes: SHO49523.1

12. UDP-N-acetyl-D-glucosamine 2-epimerase (rxn00297_c0), EC 5.1.3.14
   UDP-N-acetylglucosamine <-> UDP-N-acetyl-D-mannosamine  (cytosol)
   Genes: SHO49523.1

13. Phosphoenolpyruvate:UDP-N-acetyl-D-glucosamine 1-carboxyvinyl-transferase (rxn00461_c0), EC 2.5.1.7
   UDP-N-acetylglucosamine + Phosphoenolpyruvate -> Phosphate + UDP-N-acetylglucosamine enolpyruvate  (cytosol)
   Genes: SHO45645.1 or SHO53019.1 or SHO49948.1

14. UDP-N-acetyl-D-glucosamine:NAD+ 6-oxidoreductase (rxn00298_c0), EC 1.1.1.136
   H2O + 2 NAD + UDP-N-acetylglucosamine <-> UDP-N-acetyl-D-glucosaminouronate + 2 NADH + 3 H+  (cytosol)
   Genes: SHO45709.1 or SHO53953.1

15. UDP-N-acetyl-D-glucosamine 4-epimerase (rxn00295_c0), EC 5.1.3.2, 5.1.3.7
   UDP-N-acetylglucosamine -> UDP-N-acetyl-D-galactosamine  (cytosol)

Genes: SHO49523.1, SHO52400.1, SHO50980.1, SHO44846.1, SHO43967.1, SHO44848.1, SHO52403.1, SHO43064.1, SHO48822.1, SHO45645.1, SHO53019.1, SHO49948.1, SHO43992.1, SHO43352.1, SHO43903.1, SHO45709.1, SHO53953.1, SHO52732.1, SHO49200.1, SHO48472.1, SHO54101.1